485.9947 (emmamglass/PATHGENN): genome-scale metabolic model of Neisseria gonorrhoeae
File 485.9947.sbml in the GitHub repository emmamglass/PATHGENN.

The model has 963 reactions, 1083 metabolites and 677 genes. Metabolites by compartment: cytosol 1036, extracellular 47.
The model file names no subsystems; reactions are grouped by the subsystem or pathway that their identifiers have in BiGG, VMH, KEGG or MetaCyc, so a group may be only a fragment of its pathway.

Subsystems (reactions, genes):
- Reactions with no subsystem: 84, 88
- Purine metabolism: 65, 64
- Exchange and demand reactions: 48, 0
- Pyrimidine metabolism: 43, 40
- Transport: 42, 0
- Fatty acid biosynthesis: 39, 16
- Cysteine and methionine metabolism: 23, 38
- Arginine and proline metabolism: 22, 21
- Glycolysis / Gluconeogenesis: 21, 35
- Lipopolysaccharide biosynthesis: 20, 24
- Metabolism of xenobiotics by cytochrome P450: 20, 7
- Glycine, serine and threonine metabolism: 19, 25
- Phenylalanine, tyrosine and tryptophan biosynthesis: 19, 24
- Glycerophospholipid metabolism: 19, 14
- Ubiquinone and other terpenoid-quinone biosynthesis: 18, 16
- Alanine, aspartate and glutamate metabolism: 18, 21
- Valine, leucine and isoleucine biosynthesis: 17, 12
- Pentose phosphate pathway: 16, 16
- Porphyrin and chlorophyll metabolism: 16, 21
- Folate biosynthesis: 16, 14
- One carbon pool by folate: 15, 12
- Nicotinate and nicotinamide metabolism: 14, 21
- Valine, leucine and isoleucine degradation: 12, 7
- Pantothenate and CoA biosynthesis: 12, 12
- Terpenoid backbone biosynthesis: 11, 10
- Pyruvate metabolism: 11, 15
- Citrate cycle (TCA cycle): 11, 18
- Glutathione metabolism: 10, 11
- Amino sugar and nucleotide sugar metabolism: 10, 13
- Histidine metabolism: 9, 12
- Lysine biosynthesis: 9, 13
- Vitamin B6 metabolism: 9, 7
- Riboflavin metabolism: 9, 9
- Glyoxylate and dicarboxylate metabolism: 8, 19
- Thiamine metabolism: 8, 10
- Nitrogen metabolism: 8, 11
- Biotin metabolism: 7, 9
- Methane metabolism: 7, 10
- Fatty acid elongation: 7, 1
- Selenocompound metabolism: 6, 19
- Propanoate metabolism: 6, 9
- Peptidoglycan biosynthesis: 6, 9
- Sulfur metabolism: 6, 5
- Streptomycin biosynthesis: 6, 8
- Tyrosine metabolism: 6, 8
- Fatty Acid Degradation: 6, 8
- Chlorocyclohexane and chlorobenzene degradation: 6, 3
- Tryptophan metabolism: 6, 6
- Glucosinolate biosynthesis: 6, 1
- Fructose and mannose metabolism: 5, 6
- Benzoate degradation: 5, 4
- Carotenoid biosynthesis: 5, 3
- Phenylalanine metabolism: 5, 7
- Drug metabolism - other enzymes: 5, 3
- beta-Alanine metabolism: 4, 4
- Toluene degradation: 4, 3
- Aminobenzoate degradation: 4, 4
- Drug metabolism - cytochrome P450: 4, 7
- D-Glutamine and D-glutamate metabolism: 3, 4
- Taurine and hypotaurine metabolism: 3, 6
- Starch and sucrose metabolism: 3, 5
- Biosynthesis of ansamycins: 3, 3
- fatty acid beta-oxidation II (peroxisome): 3, 2
- Styrene degradation: 3, 3
- Xylene degradation: 3, 2
- Phenylpropanoid biosynthesis: 3, 2
- Nitrotoluene degradation: 3, 1
- Cyanoamino acid metabolism: 3, 3
- Monoterpenoid biosynthesis: 3, 1
- Chloroalkane and chloroalkene degradation: 2, 7
- Pentose and glucuronate interconversions: 2, 2
- Glycerolipid metabolism: 2, 4
- Aminoacyl-tRNA biosynthesis: 2, 3
- Sphingolipid metabolism: 2, 2
- molybdenum cofactor biosynthesis: 2, 4
- Fluorobenzoate degradation: 2, 2
- Limonene and pinene degradation: 2, 2
- Carbon fixation in photosynthetic organisms: 2, 2
- D-Alanine metabolism: 2, 3
- Inositol phosphate metabolism: 2, 2
- Naphthalene degradation: 2, 5
- Butanoate metabolism: 2, 1
- Arachidonic acid metabolism: 2, 1
- Ether lipid metabolism: 2, 1
- pyoverdine I biosynthesis: 2, 0
- Biosynthesis of unsaturated fatty acids: 1, 3
- cyanate degradation: 1, 2
- Kdo transfer to lipid IVA III (Chlamydia): 1, 2
- superpathway of cytosolic glycolysis (plants), pyruvate dehydrogenase and TCA cycle: 1, 5
- superpathway of (Kdo)2-lipid A biosynthesis: 1, 1
- Glycosphingolipid biosynthesis - ganglio series: 1, 2
- pyruvate fermentation to acetate and lactate I: 1, 5
- Galactose metabolism: 1, 3
- superpathway of seleno-compound metabolism: 1, 3
- Lipoic acid metabolism: 1, 1
- Biosynthesis of type II polyketide backbone: 1, 1
- Butirosin and neomycin biosynthesis: 1, 2
- C5-Branched dibasic acid metabolism: 1, 2
- Caprolactam degradation: 1, 1
- Lysine degradation: 1, 1
- unsaturated, even numbered fatty acid beta-oxidation: 1, 1
- Retinol metabolism: 1, 5
- enterobacterial common antigen biosynthesis: 1, 1
- glycerol degradation V: 1, 1
- Steroid hormone biosynthesis: 1, 1
- L-lysine biosynthesis I: 1, 0
- L-methionine biosynthesis IV (archaea): 1, 0
- iron reduction and absorption: 1, 0
- assimilatory sulfate reduction II: 1, 0
- glycolate degradation II: 1, 0

Biomass reaction Biomass Reaction: 0.4 Protein biosynthesis + 0.15 RNA transcription + 0.05 DNA replication + 0.05 Lipid + 0.2 Cofactor Pool + 20 H2O + 20 ATP => Biomass + 20 ADP + 20 Phosphate